Phenylobacterium-zucineum (paromita98/RECONSTRUCTION-OF-GENOME-SCALE-METABOLIC-MODEL): D-galactose detoxification
Organism: Phenylobacterium zucineum
3 reactions and 1 gene.

- UDP-glucose <=> UDP-galactose in the cytosol. UDPglucose 4-epimerase (EC 5.1.3.2), encoded by NC_011144_1_2314183_2313191.
- UDP-N-acetylglucosamine <=> UDP-N-acetyl-D-galactosamine in the cytosol. UDP-N-acetyl-D-glucosamine 4-epimerase (EC 5.1.3.2), encoded by NC_011144_1_2314183_2313191.
- dTDPglucose <=> dTDP-galactose in the cytosol. dTDPglucose 4-epimerase (EC 5.1.3.2), encoded by NC_011144_1_2314183_2313191.